Transport in Ligilactobacillus ruminis
Subsystem of Lactobacillus ruminis strain UBA626 (Tjmoutinho/Lactobacillus), a genome-scale metabolic model of Ligilactobacillus ruminis. It holds 88 reactions and 71 genes.
The model file names no subsystems; reactions are grouped by the subsystem or pathway that their identifiers have in BiGG, VMH, KEGG or MetaCyc, so a group may be only a fragment of its pathway.

reaction | equation | compartment | EC | gene rule | PMID
Urea transport via facilitate diffusion | Urea [extracellular] ⇌ Urea [cytosol] | several | - | 1623_._17_._peg_._1668 | -
L-methionine R-oxide transport via ABC system | H2O [cytosol] + ATP [cytosol] + L-methionine R-oxide [extracellular] → ADP [cytosol] + Phosphate [cytosol] + H+ [cytosol] + L-methionine R-oxide [cytosol] | several | - | (1623_._17_._peg_._298 or 1623_._17_._peg_._708) and (1623_._17_._peg_._299 or 1623_._17_._peg_._710) | -
Lead (Pb+2) ABC transporter | H2O [cytosol] + ATP [cytosol] + Pb [cytosol] → ADP [cytosol] + Phosphate [cytosol] + H+ [cytosol] + Pb [extracellular] | several | - | 1623_._17_._peg_._1436 or 1623_._17_._peg_._327 or 1623_._17_._peg_._982 | -
glycine transport in/out via proton symport | Glycine [extracellular] + H+ [extracellular] ⇌ Glycine [cytosol] + H+ [cytosol] | several | 2.A.3.1.- | 1623_._17_._peg_._688 or 1623_._17_._peg_._815 or 1623_._17_._peg_._847 or 1623_._17_._peg_._848 or 1623_._17_._peg_._886 | -
oligopeptide-transporting ATPase | H2O [cytosol] + ATP [cytosol] + L-alanylglycine [extracellular] → ADP [cytosol] + Phosphate [cytosol] + H+ [cytosol] + L-alanylglycine [cytosol] | several | 3.6.3.23, 3.A.1.5.- | (1623_._17_._peg_._1701 or 1623_._17_._peg_._66) or (1623_._17_._peg_._1699 or 1623_._17_._peg_._64) or (1623_._17_._peg_._1700 or 1623_._17_._peg_._67) or (1623_._17_._peg_._1134 or 1623_._17_._peg_._1166 or 1623_._17_._peg_._1168 or 1623_._17_._peg_._125 or 1623_._17_._peg_._1682 or 1623_._17_._peg_._1697 or 1623_._17_._peg_._63) | -
Dipeptide transport via ABC system (ala-thr) | H2O [cytosol] + ATP [cytosol] + ala-L-Thr-L [extracellular] → ADP [cytosol] + Phosphate [cytosol] + H+ [cytosol] + ala-L-Thr-L [cytosol] | several | 3.A.1.5.- | (1623_._17_._peg_._1701 or 1623_._17_._peg_._66) or (1623_._17_._peg_._1699 or 1623_._17_._peg_._64) or (1623_._17_._peg_._1700 or 1623_._17_._peg_._67) or (1623_._17_._peg_._1134 or 1623_._17_._peg_._1166 or 1623_._17_._peg_._1168 or 1623_._17_._peg_._125 or 1623_._17_._peg_._1682 or 1623_._17_._peg_._1697 or 1623_._17_._peg_._63) | -
Dipeptide transport via ABC system (ala-glu) | H2O [cytosol] + ATP [cytosol] + ala-L-glu-L [extracellular] → ADP [cytosol] + Phosphate [cytosol] + H+ [cytosol] + ala-L-glu-L [cytosol] | several | 3.A.1.5.- | (1623_._17_._peg_._1701 or 1623_._17_._peg_._66) or (1623_._17_._peg_._1699 or 1623_._17_._peg_._64) or (1623_._17_._peg_._1700 or 1623_._17_._peg_._67) or (1623_._17_._peg_._1134 or 1623_._17_._peg_._1166 or 1623_._17_._peg_._1168 or 1623_._17_._peg_._125 or 1623_._17_._peg_._1682 or 1623_._17_._peg_._1697 or 1623_._17_._peg_._63) | -
salicin transport via PEP:Pyr PTS | Phosphoenolpyruvate [cytosol] + Salicin [extracellular] ⇌ Pyruvate [cytosol] + Salicin-6P [cytosol] | several | - | 1623_._17_._peg_._748 or 1623_._17_._peg_._749 | -
D-glucosamine transport via PEP:Pyr PTS | Phosphoenolpyruvate [cytosol] + GLUM [extracellular] ⇌ Pyruvate [cytosol] + D-Glucosamine phosphate [cytosol] | several | - | 1623_._17_._peg_._748 or 1623_._17_._peg_._749 | -
D-fructose transport via PEP:Pyr PTS | Phosphoenolpyruvate [cytosol] + D-Fructose [extracellular] ⇌ Pyruvate [cytosol] + D-fructose-1-phosphate [cytosol] | several | - | 1623_._17_._peg_._748 or 1623_._17_._peg_._749 | -
mannitol transport via PEP:Pyr PTS | Phosphoenolpyruvate [cytosol] + D-Mannitol [extracellular] ⇌ Pyruvate [cytosol] + D-mannitol-1-phosphate [cytosol] | several | - | 1623_._17_._peg_._748 or 1623_._17_._peg_._749 | -
maltose transport via PEP:Pyr PTS | Phosphoenolpyruvate [cytosol] + Maltose [extracellular] ⇌ Pyruvate [cytosol] + maltose-6-phosphate [cytosol] | several | - | (1623_._17_._peg_._748 or 1623_._17_._peg_._749) and 1623_._17_._peg_._875 and 1623_._17_._peg_._875 | -
sucrose transport via PEP:Pyr PTS | Phosphoenolpyruvate [cytosol] + Sucrose [extracellular] ⇌ Pyruvate [cytosol] + 6-Phosphosucrose [cytosol] | several | - | (1623_._17_._peg_._748 or 1623_._17_._peg_._749) and 1623_._17_._peg_._870 and 1623_._17_._peg_._870 | -
Galactitol transport via PEP:Pyr PTS | Phosphoenolpyruvate [cytosol] + Dulcose [extracellular] ⇌ Pyruvate [cytosol] + Galactitol 1-phosphate [cytosol] | several | - | 1623_._17_._peg_._748 or 1623_._17_._peg_._749 | -
N-Acetyl-D-glucosamine transport via PEP:Pyr PTS | Phosphoenolpyruvate [cytosol] + N-Acetyl-D-glucosamine [extracellular] ⇌ Pyruvate [cytosol] + N-Acetyl-D-glucosamine 6-phosphate [cytosol] | several | - | 1623_._17_._peg_._748 or 1623_._17_._peg_._749 | -
arbutin transport via PEP:Pyr PTS | Phosphoenolpyruvate [cytosol] + Ursin [extracellular] ⇌ Pyruvate [cytosol] + Arbutin-6P [cytosol] | several | - | 1623_._17_._peg_._748 or 1623_._17_._peg_._749 | -
D-sorbitol transport via PEP:Pyr PTS | Phosphoenolpyruvate [cytosol] + Sorbitol [extracellular] ⇌ Pyruvate [cytosol] + Sorbitol 6-phosphate [cytosol] | several | - | (1623_._17_._peg_._748 or 1623_._17_._peg_._749) and 1623_._17_._peg_._28 | -
D-mannose transport via PEP:Pyr PTS | Phosphoenolpyruvate [cytosol] + D-Mannose [extracellular] ⇌ Pyruvate [cytosol] + D-mannose-6-phosphate [cytosol] | several | - | 1623_._17_._peg_._1160 or ((1623_._17_._peg_._1162 or 1623_._17_._peg_._1163) and (1623_._17_._peg_._1162 or 1623_._17_._peg_._1163 or 1623_._17_._peg_._1164) and (1623_._17_._peg_._748 or 1623_._17_._peg_._749) and 1623_._17_._peg_._1161) | -
D-glucose transport via PEP:Pyr PTS | D-Glucose [extracellular] + Phosphoenolpyruvate [cytosol] ⇌ Pyruvate [cytosol] + D-glucose-6-phosphate [cytosol] | several | - | (1623_._17_._peg_._748 or 1623_._17_._peg_._749) or (1623_._17_._peg_._875 and 1623_._17_._peg_._875) | -
trehalose transport via PEP:Pyr PTS | Phosphoenolpyruvate [cytosol] + TRHL [extracellular] ⇌ Pyruvate [cytosol] + Trehalose 6-phosphate [cytosol] | several | - | 1623_._17_._peg_._748 or 1623_._17_._peg_._749 | -
cellobiose transport via PEP:Pyr PTS | Phosphoenolpyruvate [cytosol] + CELB [extracellular] ⇌ Pyruvate [cytosol] + cellobiose 6-phoshate [cytosol] | several | - | ((1623_._17_._peg_._362 or 1623_._17_._peg_._782) and (1623_._17_._peg_._780 or 1623_._17_._peg_._90)) or (1623_._17_._peg_._781 or 1623_._17_._peg_._89) | -
Cadmium-translocating P-type ATPase | H2O [cytosol] + ATP [cytosol] + Cd2+ [cytosol] → ADP [cytosol] + Phosphate [cytosol] + H+ [cytosol] + Cd2+ [extracellular] | several | 3.6.3.3, 3.6.3.46, 3.A.3.-.- | 1623_._17_._peg_._1436 or 1623_._17_._peg_._327 or 1623_._17_._peg_._982 | -
ATP phosphohydrolase (glycerol-3-phosphate-importing) | H2O [cytosol] + ATP [cytosol] + Glycerol-3-phosphate [extracellular] → ADP [cytosol] + Phosphate [cytosol] + H+ [cytosol] + Glycerol-3-phosphate [cytosol] | several | 3.6.3.20, 7.6.2.j | 1623_._17_._peg_._1445 or 1623_._17_._peg_._1444 | -
H2Ot5 | H2O [cytosol] → H2O [extracellular] | several | - | - | -
nonpolar-amino-acid-transporting ATPase | H2O [cytosol] + ATP [cytosol] + L-Leucine [extracellular] → ADP [cytosol] + Phosphate [cytosol] + H+ [cytosol] + L-Leucine [cytosol] | several | 3.6.3.22 | 1623_._17_._peg_._275 | -
oligopeptide-transporting ATPase | H2O [cytosol] + ATP [cytosol] + Cys-Gly [extracellular] → ADP [cytosol] + Phosphate [cytosol] + H+ [cytosol] + Cys-Gly [cytosol] | several | 3.6.3.23, 3.A.1.5.- | (1623_._17_._peg_._1701 or 1623_._17_._peg_._66) or (1623_._17_._peg_._1699 or 1623_._17_._peg_._64) or (1623_._17_._peg_._1700 or 1623_._17_._peg_._67) or (1623_._17_._peg_._1134 or 1623_._17_._peg_._1166 or 1623_._17_._peg_._1168 or 1623_._17_._peg_._125 or 1623_._17_._peg_._1682 or 1623_._17_._peg_._1697 or 1623_._17_._peg_._63) | -
Ammonia transport via diffusion | NH3 [extracellular] ⇌ NH3 [cytosol] | several | - | 1623_._17_._peg_._1669 or 1623_._17_._peg_._9 | -
iron (II) transport via ABC system | H2O [cytosol] + ATP [cytosol] + Fe2+ [extracellular] → ADP [cytosol] + Phosphate [cytosol] + H+ [cytosol] + Fe2+ [cytosol] | several | - | 1623_._17_._peg_._6 | -
oligopeptide-transporting ATPase | H2O [cytosol] + ATP [cytosol] + Gly-Met [extracellular] → ADP [cytosol] + Phosphate [cytosol] + H+ [cytosol] + Gly-Met [cytosol] | several | 3.6.3.23, 3.A.1.5.- | (1623_._17_._peg_._1701 or 1623_._17_._peg_._66) or (1623_._17_._peg_._1699 or 1623_._17_._peg_._64) or (1623_._17_._peg_._1700 or 1623_._17_._peg_._67) or (1623_._17_._peg_._1134 or 1623_._17_._peg_._1166 or 1623_._17_._peg_._1168 or 1623_._17_._peg_._125 or 1623_._17_._peg_._1682 or 1623_._17_._peg_._1697 or 1623_._17_._peg_._63) | -
phosphate-transporting ATPase | H2O [cytosol] + ATP [cytosol] + Phosphate [extracellular] ⇌ ADP [cytosol] + 2 Phosphate [cytosol] + H+ [cytosol] | several | 3.6.3.27, 3.A.1.7.-, 7.3.2.1 | (1623_._17_._peg_._149 or 1623_._17_._peg_._334 or 1623_._17_._peg_._603) and (1623_._17_._peg_._150 or 1623_._17_._peg_._333) and (1623_._17_._peg_._151 or 1623_._17_._peg_._332) and (1623_._17_._peg_._152 or 1623_._17_._peg_._156 or 1623_._17_._peg_._330 or 1623_._17_._peg_._331) | -
nonpolar-amino-acid-transporting ATPase | H2O [cytosol] + ATP [cytosol] + L-Methionine [extracellular] → ADP [cytosol] + Phosphate [cytosol] + L-Methionine [cytosol] + H+ [cytosol] | several | 3.6.3.22 | (1623_._17_._peg_._298 or 1623_._17_._peg_._708) and (1623_._17_._peg_._299 or 1623_._17_._peg_._710) | -
zinc transport via ABC system | H2O [cytosol] + ATP [cytosol] + Zn2+ [extracellular] → ADP [cytosol] + Phosphate [cytosol] + Zn2+ [cytosol] + H+ [cytosol] | several | 3.A.1.15.-, 7.2.2.s | 1623_._17_._peg_._1192 | -
oligopeptide-transporting ATPase | H2O [cytosol] + ATP [cytosol] + ala-L-asp-L [extracellular] → ADP [cytosol] + Phosphate [cytosol] + H+ [cytosol] + ala-L-asp-L [cytosol] | several | 3.6.3.23, 3.A.1.5.- | (1623_._17_._peg_._1701 or 1623_._17_._peg_._66) or (1623_._17_._peg_._1699 or 1623_._17_._peg_._64) or (1623_._17_._peg_._1700 or 1623_._17_._peg_._67) or (1623_._17_._peg_._1134 or 1623_._17_._peg_._1166 or 1623_._17_._peg_._1168 or 1623_._17_._peg_._125 or 1623_._17_._peg_._1682 or 1623_._17_._peg_._1697 or 1623_._17_._peg_._63) | -
Gly-Phe ABC transporters | H2O [cytosol] + ATP [cytosol] + Gly-Phe [extracellular] → ADP [cytosol] + Phosphate [cytosol] + H+ [cytosol] + Gly-Phe [cytosol] | several | 3.A.1.5.- | (1623_._17_._peg_._1701 or 1623_._17_._peg_._66) or (1623_._17_._peg_._1699 or 1623_._17_._peg_._64) or (1623_._17_._peg_._1700 or 1623_._17_._peg_._67) or (1623_._17_._peg_._1134 or 1623_._17_._peg_._1166 or 1623_._17_._peg_._1168 or 1623_._17_._peg_._125 or 1623_._17_._peg_._1682 or 1623_._17_._peg_._1697 or 1623_._17_._peg_._63) | -
D-serine transport via proton symport | H+ [extracellular] + D-Serine [extracellular] ⇌ H+ [cytosol] + D-Serine [cytosol] | several | 2.A.3.1.- | 1623_._17_._peg_._688 or 1623_._17_._peg_._815 or 1623_._17_._peg_._847 or 1623_._17_._peg_._848 or 1623_._17_._peg_._886 | -
SERt2 | L-Serine [extracellular] + H+ [extracellular] ⇌ L-Serine [cytosol] + H+ [cytosol] | several | 2.A.42.-.- | 1623_._17_._peg_._688 or 1623_._17_._peg_._815 or 1623_._17_._peg_._847 or 1623_._17_._peg_._848 or 1623_._17_._peg_._886 | -
D-methionine transport via ABC system | H2O [cytosol] + ATP [cytosol] + D-Methionine [extracellular] → ADP [cytosol] + Phosphate [cytosol] + H+ [cytosol] + D-Methionine [cytosol] | several | 7.4.2.j | (1623_._17_._peg_._298 or 1623_._17_._peg_._708) and (1623_._17_._peg_._299 or 1623_._17_._peg_._710) | -
Gly-Cys ABC transporters | H2O [cytosol] + ATP [cytosol] + Gly-Cys [extracellular] → ADP [cytosol] + Phosphate [cytosol] + H+ [cytosol] + Gly-Cys [cytosol] | several | 3.A.1.5.- | (1623_._17_._peg_._1701 or 1623_._17_._peg_._66) or (1623_._17_._peg_._1699 or 1623_._17_._peg_._64) or (1623_._17_._peg_._1700 or 1623_._17_._peg_._67) or (1623_._17_._peg_._1134 or 1623_._17_._peg_._1166 or 1623_._17_._peg_._1168 or 1623_._17_._peg_._125 or 1623_._17_._peg_._1682 or 1623_._17_._peg_._1697 or 1623_._17_._peg_._63) | -
Xanthine ion-coupled transport | H+ [extracellular] + XAN [extracellular] ⇌ H+ [cytosol] + XAN [cytosol] | several | 2.A.40.-.- | 1623_._17_._peg_._1731 | -
oligopeptide-transporting ATPase | H2O [cytosol] + ATP [cytosol] + Gly-Gln [extracellular] → ADP [cytosol] + Phosphate [cytosol] + H+ [cytosol] + Gly-Gln [cytosol] | several | 3.6.3.23, 3.A.1.5.- | (1623_._17_._peg_._1701 or 1623_._17_._peg_._66) or (1623_._17_._peg_._1699 or 1623_._17_._peg_._64) or (1623_._17_._peg_._1700 or 1623_._17_._peg_._67) or (1623_._17_._peg_._1134 or 1623_._17_._peg_._1166 or 1623_._17_._peg_._1168 or 1623_._17_._peg_._125 or 1623_._17_._peg_._1682 or 1623_._17_._peg_._1697 or 1623_._17_._peg_._63) | -
allantoin transport in via proton symport | H+ [extracellular] + Allantoin [extracellular] ⇌ H+ [cytosol] + Allantoin [cytosol] | several | - | 1623_._17_._peg_._580 | -
riboflavin transport in via proton symport | H+ [extracellular] + Riboflavin [extracellular] ⇌ H+ [cytosol] + Riboflavin [cytosol] | several | - | 1623_._17_._peg_._441 | -
D-alanine transport via proton symport | H+ [extracellular] + D-Alanine [extracellular] ⇌ H+ [cytosol] + D-Alanine [cytosol] | several | 2.A.3.1.- | (1623_._17_._peg_._688 or 1623_._17_._peg_._815 or 1623_._17_._peg_._847 or 1623_._17_._peg_._848 or 1623_._17_._peg_._886) or (1623_._17_._peg_._688 or 1623_._17_._peg_._815 or 1623_._17_._peg_._847 or 1623_._17_._peg_._848 or 1623_._17_._peg_._886) | -
cytosine transport in via proton symport | H+ [extracellular] + Cytosine [extracellular] ⇌ H+ [cytosol] + Cytosine [cytosol] | several | - | 1623_._17_._peg_._580 | -
Mg2+-importing ATPase | H2O [cytosol] + ATP [cytosol] + Mg [extracellular] → ADP [cytosol] + Phosphate [cytosol] + H+ [cytosol] + Mg [cytosol] | several | 3.6.3.2, 7.2.2.m | - | -
Thiamine transporter | H+ [extracellular] + Thiamin [extracellular] ⇌ H+ [cytosol] + Thiamin [cytosol] | several | - | 1623_._17_._peg_._580 | -
L-lysine reversible transport via proton symport | L-Lysine [extracellular] + H+ [extracellular] ⇌ L-Lysine [cytosol] + H+ [cytosol] | several | - | 1623_._17_._peg_._541 | -
Gly-Try ABC transporters | H2O [cytosol] + ATP [cytosol] + Gly-Tyr [extracellular] → ADP [cytosol] + Phosphate [cytosol] + H+ [cytosol] + Gly-Tyr [cytosol] | several | 3.A.1.5.- | (1623_._17_._peg_._1701 or 1623_._17_._peg_._66) or (1623_._17_._peg_._1699 or 1623_._17_._peg_._64) or (1623_._17_._peg_._1700 or 1623_._17_._peg_._67) or (1623_._17_._peg_._1134 or 1623_._17_._peg_._1166 or 1623_._17_._peg_._1168 or 1623_._17_._peg_._125 or 1623_._17_._peg_._1682 or 1623_._17_._peg_._1697 or 1623_._17_._peg_._63) | -
ATP phosphohydrolase (ferric-ion-transporting) | H2O [cytosol] + ATP [cytosol] + fe3 [extracellular] → ADP [cytosol] + Phosphate [cytosol] + H+ [cytosol] + fe3 [cytosol] | several | 3.6.3.30, 7.2.2.e | - | -
Proton sodium antiport | H+ [cytosol] + Na+ [extracellular] ⇌ H+ [extracellular] + Na+ [cytosol] | several | - | 1623_._17_._peg_._1684 | -
manganese transport in via proton symport | Mn2+ [extracellular] + H+ [extracellular] → Mn2+ [cytosol] + H+ [cytosol] | several | 2.A.55.-.- | 1623_._17_._peg_._442 | -
L-methionine S-oxide transport via ABC system | H2O [cytosol] + ATP [cytosol] + L-Methionine S-oxide [extracellular] → ADP [cytosol] + Phosphate [cytosol] + H+ [cytosol] + L-Methionine S-oxide [cytosol] | several | - | (1623_._17_._peg_._298 or 1623_._17_._peg_._708) and (1623_._17_._peg_._299 or 1623_._17_._peg_._710) | -
Mercury (Hg+2) ABC transporter | H2O [cytosol] + ATP [cytosol] + Hg2+ [cytosol] → ADP [cytosol] + Phosphate [cytosol] + H+ [cytosol] + Hg2+ [extracellular] | several | - | 1623_._17_._peg_._1436 or 1623_._17_._peg_._327 or 1623_._17_._peg_._982 | -
oligopeptide-transporting ATPase | H2O [cytosol] + ATP [cytosol] + Ala-Leu [extracellular] → ADP [cytosol] + Phosphate [cytosol] + H+ [cytosol] + Ala-Leu [cytosol] | several | 3.6.3.23, 3.A.1.5.- | (1623_._17_._peg_._1701 or 1623_._17_._peg_._66) or (1623_._17_._peg_._1699 or 1623_._17_._peg_._64) or (1623_._17_._peg_._1700 or 1623_._17_._peg_._67) or (1623_._17_._peg_._1134 or 1623_._17_._peg_._1166 or 1623_._17_._peg_._1168 or 1623_._17_._peg_._125 or 1623_._17_._peg_._1682 or 1623_._17_._peg_._1697 or 1623_._17_._peg_._63) | -
oligopeptide-transporting ATPase | H2O [cytosol] + ATP [cytosol] + gly-asp-L [extracellular] → ADP [cytosol] + Phosphate [cytosol] + H+ [cytosol] + gly-asp-L [cytosol] | several | 3.6.3.23 | (1623_._17_._peg_._1701 or 1623_._17_._peg_._66) or (1623_._17_._peg_._1699 or 1623_._17_._peg_._64) or (1623_._17_._peg_._1700 or 1623_._17_._peg_._67) or (1623_._17_._peg_._1134 or 1623_._17_._peg_._1166 or 1623_._17_._peg_._1168 or 1623_._17_._peg_._125 or 1623_._17_._peg_._1682 or 1623_._17_._peg_._1697 or 1623_._17_._peg_._63) | -
Hypoxanthine ion-coupled transport | H+ [extracellular] + HYXN [extracellular] ⇌ H+ [cytosol] + HYXN [cytosol] | several | - | 1623_._17_._peg_._573 | -
Dipeptide transport via ABC system (gly-pro-L) | H2O [cytosol] + ATP [cytosol] + gly-pro-L [extracellular] → ADP [cytosol] + Phosphate [cytosol] + H+ [cytosol] + gly-pro-L [cytosol] | several | 3.A.1.5.- | (1623_._17_._peg_._1701 or 1623_._17_._peg_._66) or (1623_._17_._peg_._1699 or 1623_._17_._peg_._64) or (1623_._17_._peg_._1700 or 1623_._17_._peg_._67) or (1623_._17_._peg_._1134 or 1623_._17_._peg_._1166 or 1623_._17_._peg_._1168 or 1623_._17_._peg_._125 or 1623_._17_._peg_._1682 or 1623_._17_._peg_._1697 or 1623_._17_._peg_._63) | -
Gly-Leu ABC transporters | H2O [cytosol] + ATP [cytosol] + Gly-Leu [extracellular] → ADP [cytosol] + Phosphate [cytosol] + H+ [cytosol] + Gly-Leu [cytosol] | several | 3.A.1.5.- | (1623_._17_._peg_._1701 or 1623_._17_._peg_._66) or (1623_._17_._peg_._1699 or 1623_._17_._peg_._64) or (1623_._17_._peg_._1700 or 1623_._17_._peg_._67) or (1623_._17_._peg_._1134 or 1623_._17_._peg_._1166 or 1623_._17_._peg_._1168 or 1623_._17_._peg_._125 or 1623_._17_._peg_._1682 or 1623_._17_._peg_._1697 or 1623_._17_._peg_._63) | -
nonpolar-amino-acid-transporting ATPase | H2O [cytosol] + ATP [cytosol] + L-Isoleucine [extracellular] → ADP [cytosol] + Phosphate [cytosol] + H+ [cytosol] + L-Isoleucine [cytosol] | several | 3.6.3.22 | 1623_._17_._peg_._275 | -
Biotin ABC transporter | H2O [cytosol] + ATP [cytosol] + BIOT [extracellular] → ADP [cytosol] + Phosphate [cytosol] + H+ [cytosol] + BIOT [cytosol] | several | - | 1623_._17_._peg_._869 | -
O2 transport via diffusion | O2 [extracellular] ⇌ O2 [cytosol] | several | - | - | -
Dipeptide transport via ABC system (gly-glu) | H2O [cytosol] + ATP [cytosol] + gly-glu-L [extracellular] → ADP [cytosol] + Phosphate [cytosol] + H+ [cytosol] + gly-glu-L [cytosol] | several | - | (1623_._17_._peg_._1701 or 1623_._17_._peg_._66) or (1623_._17_._peg_._1699 or 1623_._17_._peg_._64) or (1623_._17_._peg_._1700 or 1623_._17_._peg_._67) or (1623_._17_._peg_._1134 or 1623_._17_._peg_._1166 or 1623_._17_._peg_._1168 or 1623_._17_._peg_._125 or 1623_._17_._peg_._1682 or 1623_._17_._peg_._1697 or 1623_._17_._peg_._63) | -
oligopeptide-transporting ATPase | H2O [cytosol] + ATP [cytosol] + Ala-Gln [extracellular] → ADP [cytosol] + Phosphate [cytosol] + H+ [cytosol] + Ala-Gln [cytosol] | several | 3.6.3.23, 3.A.1.5.- | (1623_._17_._peg_._1701 or 1623_._17_._peg_._66) or (1623_._17_._peg_._1699 or 1623_._17_._peg_._64) or (1623_._17_._peg_._1700 or 1623_._17_._peg_._67) or (1623_._17_._peg_._1134 or 1623_._17_._peg_._1166 or 1623_._17_._peg_._1168 or 1623_._17_._peg_._125 or 1623_._17_._peg_._1682 or 1623_._17_._peg_._1697 or 1623_._17_._peg_._63) | -
Uracil permease | H+ [extracellular] + Uracil [extracellular] ⇌ H+ [cytosol] + Uracil [cytosol] | several | 2.A.40.-.- | 1623_._17_._peg_._580 | -
Dipeptide transport via ABC system (met-ala) | H2O [cytosol] + ATP [cytosol] + met-L-ala-L [extracellular] → ADP [cytosol] + Phosphate [cytosol] + H+ [cytosol] + met-L-ala-L [cytosol] | several | 3.A.1.5.- | (1623_._17_._peg_._1701 or 1623_._17_._peg_._66) or (1623_._17_._peg_._1699 or 1623_._17_._peg_._64) or (1623_._17_._peg_._1700 or 1623_._17_._peg_._67) or (1623_._17_._peg_._1134 or 1623_._17_._peg_._1166 or 1623_._17_._peg_._1168 or 1623_._17_._peg_._125 or 1623_._17_._peg_._1682 or 1623_._17_._peg_._1697 or 1623_._17_._peg_._63) | -
nonpolar-amino-acid-transporting ATPase | H2O [cytosol] + ATP [cytosol] + L-Valine [extracellular] → ADP [cytosol] + Phosphate [cytosol] + H+ [cytosol] + L-Valine [cytosol] | several | 3.6.3.22 | 1623_._17_._peg_._275 | -
Dipeptide transport via ABC system (gly-asn) | H2O [cytosol] + ATP [cytosol] + gly-asn-L [extracellular] → ADP [cytosol] + Phosphate [cytosol] + H+ [cytosol] + gly-asn-L [cytosol] | several | 3.A.1.5.- | (1623_._17_._peg_._1701 or 1623_._17_._peg_._66) or (1623_._17_._peg_._1699 or 1623_._17_._peg_._64) or (1623_._17_._peg_._1700 or 1623_._17_._peg_._67) or (1623_._17_._peg_._1134 or 1623_._17_._peg_._1166 or 1623_._17_._peg_._1168 or 1623_._17_._peg_._125 or 1623_._17_._peg_._1682 or 1623_._17_._peg_._1697 or 1623_._17_._peg_._63) | -
Potassium uptake | K+ [extracellular] ⇌ K+ [cytosol] | several | 1.A.1.-.- | 1623_._17_._peg_._1705 | -
oligopeptide-transporting ATPase | H2O [cytosol] + ATP [cytosol] + Ala-His [extracellular] → ADP [cytosol] + Phosphate [cytosol] + H+ [cytosol] + Ala-His [cytosol] | several | 3.6.3.23, 3.A.1.5.- | (1623_._17_._peg_._1701 or 1623_._17_._peg_._66) or (1623_._17_._peg_._1699 or 1623_._17_._peg_._64) or (1623_._17_._peg_._1700 or 1623_._17_._peg_._67) or (1623_._17_._peg_._1134 or 1623_._17_._peg_._1166 or 1623_._17_._peg_._1168 or 1623_._17_._peg_._125 or 1623_._17_._peg_._1682 or 1623_._17_._peg_._1697 or 1623_._17_._peg_._63) | -
thiamine transport via ABC system | H2O [cytosol] + ATP [cytosol] + Thiamin [extracellular] → ADP [cytosol] + Phosphate [cytosol] + H+ [cytosol] + Thiamin [cytosol] | several | 7.6.2.p | 1623_._17_._peg_._1125 and 1623_._17_._peg_._1126 | -
CO2 transporter via diffusion | CO2 [extracellular] ⇌ CO2 [cytosol] | several | - | - | -
spermidine transport via ABC system | H2O [cytosol] + ATP [cytosol] + Spermidine [extracellular] → ADP [cytosol] + Phosphate [cytosol] + H+ [cytosol] + Spermidine [cytosol] | several | 3.6.3.31 | - | -
chlorideion transport out via diffusion | Cl- [extracellular] → Cl- [cytosol] | several | - | - | -
NADP transporter | NADP [extracellular] → NADP [cytosol] | several | - | - | -
Octadecanoate transport via proton symport | H+ [extracellular] + ocdca [extracellular] → H+ [cytosol] + ocdca [cytosol] | several | - | - | -
CoA transporter | CoA [extracellular] → CoA [cytosol] | several | - | - | -
L-tryptophan transport in via proton symport | L-Tryptophan [extracellular] + H+ [extracellular] → L-Tryptophan [cytosol] + H+ [cytosol] | several | 2.A.3.1.- | - | -
Cobinamide transport via ABC system | H2O [cytosol] + ATP [cytosol] + Cobinamide [extracellular] → ADP [cytosol] + Phosphate [cytosol] + H+ [cytosol] + Cobinamide [cytosol] | several | 7.6.2.g | - | -
NADH dehydrogenase (demethylmenaquinone-8 & 2.8 protons) | NAD [cytosol] + 2.8 H+ [extracellular] + 2-Demethylmenaquinol 8 [cytosol] → NADH [cytosol] + 3.8 H+ [cytosol] + 2-Demethylmenaquinone 8 [cytosol] | several | 1.6.5.3 | - | -
Heme transport via ABC system | H2O [cytosol] + ATP [cytosol] + Heme [extracellular] → ADP [cytosol] + Phosphate [cytosol] + Heme [cytosol] + H+ [cytosol] | several | - | - | -
calcium transport in/out via proton antiporter | Ca2+ [extracellular] + H+ [cytosol] → Ca2+ [cytosol] + H+ [extracellular] | several | 2.A.19.-.- | - | -
ATP-dependent permease AUS1 | Lanosterol [extracellular] → Lanosterol [cytosol] | several | - | - | -
cobalt transport in/out via permease (no H+) | Co2+ [extracellular] → Co2+ [cytosol] | several | - | - | -
Menaquinone transport | Menaquinone 7 [extracellular] → Menaquinone 7 [cytosol] | several | - | - | -
folate transport via proton simport | H+ [extracellular] + Folate [extracellular] → H+ [cytosol] + Folate [cytosol] | several | - | - | -
sulfate transport in via proton symport | Sulfate [extracellular] + H+ [extracellular] → Sulfate [cytosol] + H+ [cytosol] | several | 2.A.53.-.- | - | -
Copper transport via ABC system | H2O [cytosol] + ATP [cytosol] + Cu2+ [extracellular] → ADP [cytosol] + Phosphate [cytosol] + Cu2+ [cytosol] + H+ [cytosol] | several | - | 1623_._17_._peg_._1436 or 1623_._17_._peg_._327 or 1623_._17_._peg_._982 | -
Copper-transporting ATPase | H2O [cytosol] + ATP [cytosol] + Cu2+ [cytosol] → ADP [cytosol] + Phosphate [cytosol] + Cu2+ [extracellular] + H+ [cytosol] | several | 3.6.3.-, 3.6.3.4, 3.A.3.-.- | 1623_._17_._peg_._1436 or 1623_._17_._peg_._327 or 1623_._17_._peg_._982 | -

Genes: 1623_._17_._peg_._1668, 1623_._17_._peg_._298, 1623_._17_._peg_._708, 1623_._17_._peg_._299, 1623_._17_._peg_._710, 1623_._17_._peg_._1436, 1623_._17_._peg_._327, 1623_._17_._peg_._982, 1623_._17_._peg_._688, 1623_._17_._peg_._815, 1623_._17_._peg_._847, 1623_._17_._peg_._848, 1623_._17_._peg_._886, 1623_._17_._peg_._1701, 1623_._17_._peg_._66, 1623_._17_._peg_._1699, 1623_._17_._peg_._64, 1623_._17_._peg_._1700, 1623_._17_._peg_._67, 1623_._17_._peg_._1134, 1623_._17_._peg_._1166, 1623_._17_._peg_._1168, 1623_._17_._peg_._125, 1623_._17_._peg_._1682, 1623_._17_._peg_._1697, 1623_._17_._peg_._63, 1623_._17_._peg_._748, 1623_._17_._peg_._749, 1623_._17_._peg_._1445, 1623_._17_._peg_._1444, 1623_._17_._peg_._275, 1623_._17_._peg_._1669, 1623_._17_._peg_._9, 1623_._17_._peg_._6, 1623_._17_._peg_._875, 1623_._17_._peg_._149, 1623_._17_._peg_._334, 1623_._17_._peg_._603, 1623_._17_._peg_._150, 1623_._17_._peg_._333, 1623_._17_._peg_._151, 1623_._17_._peg_._332, 1623_._17_._peg_._152, 1623_._17_._peg_._156, 1623_._17_._peg_._330, 1623_._17_._peg_._331, 1623_._17_._peg_._1192, 1623_._17_._peg_._870, 1623_._17_._peg_._1731, 1623_._17_._peg_._580, 1623_._17_._peg_._441, 1623_._17_._peg_._28, 1623_._17_._peg_._1160, 1623_._17_._peg_._1162, 1623_._17_._peg_._1163, 1623_._17_._peg_._1164, 1623_._17_._peg_._1161, 1623_._17_._peg_._541, 1623_._17_._peg_._1684, 1623_._17_._peg_._442, 1623_._17_._peg_._573, 1623_._17_._peg_._869, 1623_._17_._peg_._1705, 1623_._17_._peg_._1125, 1623_._17_._peg_._1126, 1623_._17_._peg_._362, 1623_._17_._peg_._782, 1623_._17_._peg_._780, 1623_._17_._peg_._90, 1623_._17_._peg_._781, 1623_._17_._peg_._89